One subsystem of AGORA2 Salmonella enterica subsp enterica serovar Stanley str 06 0538, a genome-scale metabolic model of Salmonella enterica subsp enterica serovar Stanley str 06 0538, version 2.01: 84 reactions and 69 genes.

1. 2,3-Cyclic UMP 3-nucleotidohydrolase, EC 3.1.4.16
   2,3-cyclic UMP(1-) + H2O → 3-UMP(2-) + H+  (cytosol)
   Genes: WP_001627603.1 or L096_RS0121765 or L096_RS25095

2. 2,3-Cyclic CMP 3-nucleotidohydrolase, EC 3.1.4.16
   2,3-Cyclic CMP + H2O → 3-cmp + H+  (cytosol)
   Genes: L096_RS0121765 or WP_001627603.1 or L096_RS25095

3. 2,3-Cyclic AMP 3-nucleotidohydrolase, EC 3.1.4.16
   2,3-Cyclic AMP + H2O → 3-AMP(2-) + H+  (cytosol)
   Genes: WP_001627603.1 or L096_RS25095 or L096_RS0121765

4. 2,3-Cyclic GMP 3-nucleotidohydrolase, EC 3.1.4.16
   2,3-Cyclic GMP + H2O → 3-GMP + H+  (cytosol)
   Genes: WP_001627603.1 or L096_RS0121765 or L096_RS25095

5. Adenylate Kinase, EC 2.7.4.3
   AMP + ATP ⇌ 2 ADP  (cytosol)
   Genes: 1328332.3.52_17.peg

6. Adentylate Kinase (GTP), EC 2.7.4.10, 2.7.4.4
   AMP + GTP ⇌ ADP + GDP  (cytosol)
   Genes: 1328332.3.52_17.peg

7. Adenylate Cyclase, EC 4.6.1.1
   ATP → 3,5-cyclic AMP(1-) + Diphosphate  (cytosol)
   Genes: (L096_RS0103545 or WP_000281718.1 or L096_RS0115755) or (L096_RS0115755 or WP_000281718.1 or L096_RS0103545)

8. 3, 5-Cyclic-Nucleotide Phosphodiesterase, EC 3.1.4.17, 3.1.4.53
   3,5-cyclic AMP(1-) + H2O → AMP + H+  (cytosol)
   Genes: L096_RS0115850

9. ADPribose Diphosphatase, EC 3.6.1.13
   ADPribose + H2O → AMP + 2 H+ + alpha-D-Ribose 5-phosphate  (cytosol)
   Genes: L096_RS0115840

10. AMP nucleosidase, EC 3.2.2.4
   AMP + H2O → Adenine + alpha-D-Ribose 5-phosphate  (cytosol)
   Genes: L096_RS0111445 or WP_000428191.1

11. Purine-Nucleoside Phosphorylase (Adenosine), EC 2.4.2.1
   Adenosine + phosphate ⇌ Adenine + alpha-D-Ribose 1-phosphate  (cytosol)
   Genes: L096_RS0122500 or L096_RS0119385 or (WP_001119750.1 or WP_000224865.1)

12. Purine-Nucleoside Phosphorylase (Xanthosine), EC 2.4.2.-, 2.4.2.1
   phosphate + xanthosine ⇌ alpha-D-Ribose 1-phosphate + Xanthine  (cytosol)
   Genes: L096_RS0122500 or L096_RS0119385 or (WP_000224865.1 or WP_001119750.1)

13. Ap4A hydrolase, EC 3.6.1.41
   P(1),P(4)-bis(5-adenosyl) tetraphosphate(4-) + H2O → 2 ADP + 2 H+  (cytosol)
   Genes: L096_RS0123320

14. 3, 5-Bisphosphate Nucleotidase, EC 3.1.3.7, 3.1.3.97
   H2O + adenosine 3,5-bismonophosphate(4-) → AMP + phosphate  (cytosol)
   Genes: L096_RS0121770

15. 3,5-Cyclic-nucleotide 5-nucleotidohydrolase
   3,5-Cyclic nucleotide + H2O ⇌ Nucleoside 5-phosphate  (cytosol)
   Genes: L096_RS0115850

16. ATPcytidine 5-Phosphotransferase, EC 2.7.1.213, 2.7.1.48
   ATP + Cytidine → ADP + CMP + H+  (cytosol)
   Genes: L096_RS0108305 or WP_000132082.1 or (WP_023204016.1 or L096_RS0116915)

17. cytidine kinase (GTP), EC 2.7.1.213, 2.7.1.48
   Cytidine + GTP → CMP + GDP + H+  (cytosol)
   Genes: L096_RS0108305 or WP_000132082.1 or (L096_RS0116915 or WP_023204016.1)

18. Cytidylate Kinase (CMP), EC 2.7.4.14, 2.7.4.25
   ATP + CMP ⇌ ADP + CDP  (cytosol)
   Genes: WP_000125007.1 or L096_RS0121395

19. adenylate kinase (CTP)
   AMP + CTP ⇌ ADP + CDP  (cytosol)
   Genes: 1328332.3.52_17.peg

20. Nucleoside-Diphosphate Kinase (ATP:CDP), EC 2.7.4.6
   ATP + CDP ⇌ ADP + CTP  (cytosol)
   Genes: L096_RS0101205 or WP_000963846.1

21. dCTP deaminase, EC 3.5.4.13
   CTP + H2O + H+ → Ammonium + UTP  (cytosol)
   Genes: L096_RS0108310 or WP_001234783.1

22. CTP Synthase (NH3), EC 6.3.4.2
   ATP + Ammonium + UTP → ADP + CTP + 2 H+ + phosphate  (cytosol)
   Genes: L096_RS0117065 or (WP_000207645.1 or L096_RS0115320)

23. ribonucleoside-triphosphate reductase (CTP), EC 1.17.4.2
   CTP + Reduced thioredoxin → dCTP + H2O + Oxidized thioredoxin  (cytosol)
   Genes: L096_RS0121910

24. adenylate kinase (dCTP)
   AMP + dCTP ⇌ ADP + dCDP  (cytosol)
   Genes: 1328332.3.52_17.peg

25. Cytidylate Kinase (dCMP), EC 2.7.4.13, 2.7.4.14, 2.7.4.25
   ATP + dCMP ⇌ ADP + dCDP  (cytosol)
   Genes: L096_RS0121395 or WP_000125007.1

26. Nucleoside-Diphosphate Kinase (ATP:dCDP), EC 2.7.4.6
   ATP + dCDP ⇌ ADP + dCTP  (cytosol)
   Genes: L096_RS0101205 or WP_000963846.1

27. dCTP deaminase, EC 3.5.4.13
   dCTP + H2O + H+ → dUTP + Ammonium  (cytosol)
   Genes: L096_RS0108310 or WP_001234783.1

28. adenylate kinase (dUTP)
   AMP + dUTP ⇌ ADP + dUDP  (cytosol)
   Genes: 1328332.3.52_17.peg

29. Nucleoside-Diphosphate Kinase (ATP:dUDP), EC 2.7.4.6
   ATP + dUDP ⇌ ADP + dUTP  (cytosol)
   Genes: L096_RS0101205 or WP_000963846.1

30. ATP:dUMP Phosphotransferase, EC 3.2.1.18
   ATP + dUMP ⇌ ADP + dUDP  (cytosol)
   Genes: L096_RS0113685 or WP_000046966.1

31. UTPcytidine 5-phosphotransferase, EC 2.7.1.48
   Cytidine + UTP → CMP + H+ + UDP  (cytosol)
   Genes: L096_RS0108305 or WP_000132082.1 or (L096_RS0116915 or WP_023204016.1)

32. Nucleoside-Diphosphate Kinase (ATP:UDP), EC 2.7.4.6
   ATP + UDP ⇌ ADP + UTP  (cytosol)
   Genes: 1328332.3.252_16.peg

33. ribonucleoside-triphosphate reductase (UTP), EC 1.17.4.2
   Reduced thioredoxin + UTP → dUTP + H2O + Oxidized thioredoxin  (cytosol)
   Genes: L096_RS0121910

34. Uridine triphosphate:AMP phosphotransferase, EC 2.7.4.10
   AMP + UTP ⇌ ADP + UDP  (cytosol)
   Genes: 1328332.3.52_17.peg

35. Ribonucleoside-Diphosphate Reductase (CDP), EC 1.17.4.1
   CDP + Reduced thioredoxin → dCDP + H2O + Oxidized thioredoxin  (cytosol)
   Genes: L096_RS0107580 or (L096_RS0117810 and L096_RS0117805 and L096_RS0117815) or L096_RS0107585

36. Deoxyguanylate Kinase (dGMP:ATP), EC 2.7.4.12, 2.7.4.13, 2.7.4.8
   ATP + dGMP ⇌ ADP + dGDP  (cytosol)
   Genes: (WP_000046966.1 or L096_RS0113685) or (WP_000046966.1 or L096_RS0113685)

37. adenylate kinase (dGTP)
   AMP + dGTP ⇌ ADP + dGDP  (cytosol)
   Genes: 1328332.3.52_17.peg

38. Nucleoside-Diphosphate Kinase (ATP:dGDP), EC 2.7.4.6
   ATP + dGDP ⇌ ADP + dGTP  (cytosol)
   Genes: L096_RS0101205 or WP_000963846.1

39. Nucleoside triphosphate tripolyhydrolase, EC 3.1.5.1
   dGTP + H2O → Deoxyguanosine + triphosphate(5-)  (cytosol)
   Genes: WP_000146444.1

40. adenylate kinase (Inorganic triphosphate), EC 2.7.4.3
   AMP + triphosphate(5-) ⇌ ADP + Diphosphate  (cytosol)
   Genes: WP_001220237.1 or L096_RS0100270

41. Deoxyuridine Kinase (ATP:Deoxyuridine), EC 2.7.1.145, 2.7.1.21
   ATP + Deoxyuridine → ADP + dUMP + H+  (cytosol)
   Genes: (WP_000068097.1 or L096_RS0112785) or WP_001173663.1

42. Thymidylate Synthase, EC 2.1.1.45
   dUMP + 5,10-Methylenetetrahydrofolate → 7,8-Dihydrofolate + dTMP  (cytosol)
   Genes: 1328332.3.3393_20.peg

43. DTMP Kinase, EC 2.7.4.12, 2.7.4.13, 2.7.4.9
   ATP + dTMP → ADP + dTDP  (cytosol)
   Genes: L096_RS0120535 or WP_000535396.1

44. adenylate kinase (dTTP)
   AMP + dTTP ⇌ ADP + dTDP  (cytosol)
   Genes: 1328332.3.52_17.peg

45. Nucleoside-Diphosphate Kinase (ATP:dTDP), EC 2.7.4.6
   ATP + dTDP ⇌ ADP + dTTP  (cytosol)
   Genes: L096_RS0101205 or WP_000963846.1

46. Deoxyuridine Phosphorylase, EC 2.4.2.1, 2.4.2.2, 2.4.2.3, 2.4.2.4
   Deoxyuridine + phosphate ⇌ 2-Deoxy-D-ribose 1-phosphate + uracil  (cytosol)
   Genes: L096_RS0122500 or (WP_000224865.1 or WP_001119750.1)

47. guanosine-5-triphosphate,3-diphosphate diphosphatase, EC 3.6.1.40
   Guanosine 3-diphosphate 5-triphosphate + H2O → H+ + phosphate + Guanosine 3,5-bis(diphosphate)  (cytosol)
   Genes: L096_RS0103670 or WP_001089451.1

48. guanosine-3,5-bis(diphosphate) 3-diphosphatase, EC 3.1.7.2
   H2O + Guanosine 3,5-bis(diphosphate) → GDP + Diphosphate  (cytosol)
   Genes: L096_RS0117020 or L096_RS0113675

49. Inosine hydrolase, EC 3.2.2.8
   H2O + Inosine → Hypoxanthine + D-ribose  (cytosol)
   Genes: L096_RS0122890

50. Nucleoside-Diphosphate Kinase (ATP:GDP), EC 2.7.4.6
   ATP + GDP ⇌ ADP + GTP  (cytosol)
   Genes: L096_RS0101205 or WP_000963846.1

51. Nucleoside-Diphosphate Kinase (ATP:DIDP), EC 2.7.4.6
   ATP + dIDP ⇌ ADP + dITP(4-)  (cytosol)
   Genes: WP_000963846.1

52. ATP:nucleoside-phosphate phosphotransferase
   ATP + Nucleoside phosphate ⇌ ADP + Nucleoside diphosphate  (cytosol)
   Genes: WP_000046966.1 or L096_RS0113685

53. 5-Nucleotidase (dAMP), EC 3.1.3.5, 3.1.3.89
   dAMP(2-) + H2O → 2-deoxyadenosine + phosphate  (cytosol)
   Genes: L096_RS0100305 or L096_RS0106970 or L096_RS0122800

54. Deoxyadenosine Deaminase, EC 3.5.4.4
   2-deoxyadenosine + H2O + H+ → Deoxyinosine + Ammonium  (cytosol)
   Genes: L096_RS0109385 or WP_000565565.1

55. 5-Nucleotidase (AMP), EC 3.1.3.5
   AMP + H2O → Adenosine + phosphate  (cytosol)
   Genes: L096_RS0100305 or L096_RS0106970 or L096_RS0122800

56. Adenosine Kinase, EC 2.7.1.20, 2.7.1.74
   Adenosine + ATP → ADP + AMP + H+  (cytosol)
   Genes: L096_RS0103795 or WP_001270913.1

57. 5-Nucleotidase (dGMP), EC 3.1.3.5, 3.1.3.89
   dGMP + H2O → Deoxyguanosine + phosphate  (cytosol)
   Genes: L096_RS0122800 or L096_RS0106970 or L096_RS0100305

58. 3, 5-Cyclic-Nucleotide Phosphodiesterase, EC 3.1.4.17, 3.1.4.35
   3,5-cyclic GMP(1-) + H2O → GMP + H+  (cytosol)
   Genes: L096_RS0115850

59. Guanylate Kinase (GMP:ATP), EC 2.7.4.8
   ATP + GMP ⇌ ADP + GDP  (cytosol)
   Genes: (L096_RS0113685 or WP_000046966.1) or (L096_RS0113685 or WP_000046966.1)

60. guanylate kinase (GMPdATP), EC 2.7.4.8
   dATP + GMP ⇌ dADP + GDP  (cytosol)
   Genes: L096_RS0113685 or WP_000046966.1

61. adenylate kinase (dATP)
   AMP + dATP ⇌ ADP + dADP  (cytosol)
   Genes: 1328332.3.52_17.peg

62. Nucleoside-Diphosphate Kinase (ATP:dADP), EC 2.7.4.6
   ATP + dADP ⇌ ADP + dATP  (cytosol)
   Genes: L096_RS0101205 or WP_000963846.1

63. ATP:AMP Phosphotransferase Ec:2.7.4.11
   ATP + dAMP(2-) ⇌ ADP + dADP  (cytosol)
   Genes: WP_001220237.1 or L096_RS0100270

64. GMP Reductase, EC 1.7.1.7
   GMP + 2 H+ + NADPH → IMP + NADP+ + Ammonium  (cytosol)
   Genes: 1328332.3.769.peg

65. Adenylosuccinate Synthase, EC 6.3.4.4
   L-aspartate + GTP + IMP → N6-(1,2-Dicarboxyethyl)-AMP + GDP + 2 H+ + phosphate  (cytosol)
   Genes: 1328332.3.4345.peg

66. IMP Dehydrogenase, EC 1.1.1.205
   H2O + IMP + NAD+ → H+ + NADH + Xanthosine 5-phosphate  (cytosol)
   Genes: 1328332.3.3996_19.peg

67. GMP Synthase, EC 6.3.5.2
   ATP + L-glutamine + H2O + Xanthosine 5-phosphate → AMP + L-glutamate + GMP + 2 H+ + Diphosphate  (cytosol)
   Genes: 1328332.3.3997_17.peg

68. 5-Nucleotidase (GMP), EC 3.1.3.5
   GMP + H2O → Guanosine + phosphate  (cytosol)
   Genes: L096_RS0100305 or L096_RS0106970 or L096_RS0122800

69. Guanosine ribohydrolase, EC 3.2.2.1
   Guanosine + H2O → Guanine + D-ribose  (cytosol)
   Genes: L096_RS0122890

70. guanosine kinase, EC 2.7.1.73
   ATP + Guanosine → ADP + GMP + H+  (cytosol)
   Genes: L096_RS0100285

71. Guanosine Aminohydrolase, EC 3.5.4.15
   Guanosine + H2O + H+ ⇌ Ammonium + xanthosine  (cytosol)
   Genes: L096_RS0108525

72. Xanthosine hydrolase, EC 3.2.2.8
   H2O + xanthosine → D-ribose + Xanthine  (cytosol)
   Genes: L096_RS0122890

73. 5-Nucleotidase (XMP), EC 3.1.3.5
   H2O + Xanthosine 5-phosphate → phosphate + xanthosine  (cytosol)
   Genes: L096_RS0106970 or L096_RS0100305 or L096_RS0122800

74. Ribonucleoside-Diphosphate Reductase (ADP), EC 1.17.4.1
   ADP + Reduced thioredoxin → dADP + H2O + Oxidized thioredoxin  (cytosol)
   Genes: L096_RS0107580 or (L096_RS0117810 and L096_RS0117805 and L096_RS0117815) or L096_RS0107585

75. Ribonucleoside-Diphosphate Reductase (GDP), EC 1.17.4.1
   GDP + Reduced thioredoxin → dGDP + H2O + Oxidized thioredoxin  (cytosol)
   Genes: L096_RS0107580 or (L096_RS0117805 and L096_RS0117815 and L096_RS0117810) or L096_RS0107585

76. Ribonucleoside-Diphosphate Reductase (UDP), EC 1.17.4.1
   Reduced thioredoxin + UDP → dUDP + H2O + Oxidized thioredoxin  (cytosol)
   Genes: L096_RS0107580 or (L096_RS0117810 and L096_RS0117805 and L096_RS0117815) or L096_RS0107585

77. ribonucleoside-triphosphate reductase (ATP), EC 1.17.4.2
   ATP + Reduced thioredoxin → dATP + H2O + Oxidized thioredoxin  (cytosol)
   Genes: L096_RS0121910

78. ribonucleoside-triphosphate reductase (GTP), EC 1.17.4.2
   GTP + Reduced thioredoxin → dGTP + H2O + Oxidized thioredoxin  (cytosol)
   Genes: L096_RS0121910

79. Sulfate Adenylyltransferase, EC 2.7.7.4
   ATP + H+ + sulfate → 5-adenylyl sulfate(2-) + Diphosphate  (cytosol)
   Genes: 1328332.3.3473_10.peg or 1328332.3.3474_9.peg

80. Adenylyl-Sulfate Kinase, EC 2.7.1.25
   5-adenylyl sulfate(2-) + ATP → ADP + H+ + Phosphoadenosine phosphosulfate  (cytosol)
   Genes: 1328332.3.3475.peg

81. Thymidine Kinase (ATP:Thymidine), EC 2.7.1.145, 2.7.1.21
   ATP + Thymidine → ADP + dTMP + H+  (cytosol)
   Genes: (WP_000068097.1 or L096_RS0112785) or WP_001173663.1

82. UMP Kinase, EC 2.7.4.14, 2.7.4.22, 2.7.4.4
   ATP + UMP ⇌ ADP + UDP  (cytosol)
   Genes: (L096_RS0100270 or WP_001220237.1) or (L096_RS0113685 or WP_000046966.1)

83. ITPcytidine 5-phosphotransferase, EC 2.7.4.14
   Cytidine + ITP(3-) → CMP + H+ + IDP(3-)  (cytosol)
   Genes: (L096_RS0121395 or WP_000125007.1) or (WP_023204016.1 or L096_RS0116915)

84. Nucleoside-Diphosphate Kinase (ATP:IDP), EC 2.7.4.6
   ATP + IDP(3-) ⇌ ADP + ITP(3-)  (cytosol)
   Genes: L096_RS0101205 or WP_000963846.1

Genes: WP_001627603.1, L096_RS0121765, L096_RS25095, 1328332.3.52_17.peg, WP_001220237.1, L096_RS0100270, L096_RS0103545, WP_000281718.1, L096_RS0115755, L096_RS0103795, WP_001270913.1, L096_RS0115840, 1328332.3.3475.peg, 1328332.3.4345.peg, L096_RS0111445, WP_000428191.1, L096_RS0123320, L096_RS0121770, L096_RS0115850, L096_RS0117065, WP_000207645.1, L096_RS0115320, L096_RS0108305, WP_000132082.1, WP_023204016.1, L096_RS0116915, L096_RS0121395, WP_000125007.1, L096_RS0109385, WP_000565565.1, L096_RS0108310, WP_001234783.1, WP_000046966.1, L096_RS0113685, L096_RS0120535, WP_000535396.1, WP_000068097.1, L096_RS0112785, WP_001173663.1, L096_RS0122500, WP_000224865.1, WP_001119750.1, 1328332.3.769.peg, 1328332.3.3997_17.peg, L096_RS0122890, L096_RS0100285, L096_RS0103670, WP_001089451.1, 1328332.3.3996_19.peg, L096_RS0101205, WP_000963846.1, 1328332.3.252_16.peg, L096_RS0106970, L096_RS0100305, L096_RS0122800, WP_000146444.1, L096_RS0117020, L096_RS0113675, L096_RS0119385, L096_RS0107580, L096_RS0117810, L096_RS0117805, L096_RS0117815, L096_RS0107585, L096_RS0121910, 1328332.3.3473_10.peg, 1328332.3.3474_9.peg, 1328332.3.3393_20.peg, L096_RS0108525

Subsystem: Nucleotide interconversion